Histidine metabolism in Saccharomyces cerevisiae S288C
Subsystem of The Consensus Genome-Scale Metabolic Model of Yeast (hongzhonglu/digital_cell_course), a genome-scale metabolic model of Saccharomyces cerevisiae S288C. It holds 10 reactions and 7 genes.

- ATP + PRPP -> 5-phosphoribosyl-ATP + diphosphate in the cytoplasm. ATP phosphoribosyltransferase (EC 2.4.2.17), encoded by HIS1.
- 5-phosphoribosyl-ATP + H2O -> 1-(5-phosphoribosyl)-5'-AMP + diphosphate + H+ in the cytoplasm. phosphoribosyl-ATP pyrophosphatase (EC 1.1.1.23, 3.5.4.19, 3.6.1.31), encoded by HIS4.
- 1-(5-phosphoribosyl)-5'-AMP + H2O -> 1-(5-phospho-D-ribosyl)-5-[(5-phospho-D-ribosylamino)methylideneamino]imidazole-4-carboxamide in the cytoplasm. phosphoribosyl-AMP cyclohydrolase (EC 1.1.1.23, 3.5.4.19, 3.6.1.31), encoded by HIS4. PMID 7049842.
- 1-(5-phospho-D-ribosyl)-5-[(5-phospho-D-ribosylamino)methylideneamino]imidazole-4-carboxamide -> 5-[(5-phospho-1-deoxy-D-ribulos-1-ylamino)methylideneamino]-1-(5-phospho-D-ribosyl)imidazole-4-carboxamide in the cytoplasm. 1-(5-phosphoribosyl)-5-[(5-phosphoribosylamino)methylideneamino)imidazole-4-carboxamide isomerase (EC 5.3.1.16), encoded by HIS6.
- 5-[(5-phospho-1-deoxy-D-ribulos-1-ylamino)methylideneamino]-1-(5-phospho-D-ribosyl)imidazole-4-carboxamide + L-glutamine -> AICAR + D-erythro-1-(imidazol-4-yl)glycerol 3-phosphate + H+ + L-glutamate in the cytoplasm. Imidazole-glycerol-3-phosphate synthase (EC 2.4.2.-, 4.1.3.-), encoded by HIS7.
- D-erythro-1-(imidazol-4-yl)glycerol 3-phosphate -> 3-(imidazol-4-yl)-2-oxopropyl dihydrogen phosphate + H2O in the cytoplasm. imidazoleglycerol-phosphate dehydratase (EC 4.2.1.19), encoded by HIS3.
- 3-(imidazol-4-yl)-2-oxopropyl dihydrogen phosphate + L-glutamate -> 2-oxoglutarate + L-histidinol phosphate in the cytoplasm. histidinol-phosphate transaminase (EC 2.6.1.9), encoded by HIS5.
- H2O + L-histidinol phosphate -> L-histidinol + phosphate in the cytoplasm. histidinol-phosphatase (EC 3.1.3.15), encoded by HIS2.
- H2O + L-histidinol + 2 NAD -> 3 H+ + L-histidine + 2 NADH in the cytoplasm. histidinol dehydrogenase (EC 1.1.1.23, 3.5.4.19, 3.6.1.31), encoded by HIS4.
- H2O + raffinose -> D-fructose + melibiose in the extracellular. raffinose invertase, no gene assigned. PMID 4967422. model.S(612,2007) curated (PR #222)

Genes: HIS6, HIS1, HIS4, HIS2, HIS5, HIS7, HIS3